One subsystem of Model Exported from COBRA Toolbox (emilpaulitz/PCM), a genome-scale metabolic model of an organism or community that the file does not name: 5926 reactions and 125 genes (part 151 of 225).

4204. photosystem II, EC 1.10.3.9
   2 H2O, water [chloroplast] + 4 H+, proton [chloroplast] + 4 Photon [chloroplast] + 2 Plastoquinone-9 [chloroplast] + 0.00847227 prot_G00024 [chloroplast] + 0.00585607 prot_G00137 [chloroplast] + 0.00852701 prot_G00232 [chloroplast] + 0.0043989 prot_G00284 [chloroplast] + 0.00411388 prot_G00503 [chloroplast] + 0.00354605 prot_G00579 [chloroplast] + 0.0105973 prot_G00800 [chloroplast] + 0.00334461 prot_G00816 [chloroplast] + 0.00747528 prot_G01199 [chloroplast] + 0.0033811 prot_G01636 [chloroplast] + 0.0170967 prot_G01717 [chloroplast] + 0.0118793 prot_G01761 [chloroplast] + 0.014829 prot_G01779 [chloroplast] + 0.0144323 prot_P56761 [chloroplast] + 0.00342562 prot_P56779 [chloroplast] + 0.00150243 prot_P56781 [chloroplast] + 0.0025454 prot_P56782 [chloroplast] + 0.00239724 prot_P56790 [chloroplast] + 0.00163125 prot_P60129 [chloroplast] + 0.00139477 prot_P61839 [chloroplast] + 0.00161446 prot_P62095 [chloroplast] + 0.00152104 prot_P62100 [chloroplast] + 0.00138054 prot_P62109 [chloroplast] + 0.00172321 prot_P62113 [chloroplast] -> O2, oxygen [chloroplast] + 4 H+, proton [thylakoidLumen] + 2 Plastoquinol-9 [chloroplast]
   Genes: ATTanz_1_CG10430 and ATTanz_1_CG11040 and ATTanz_1_CG11150 and ATTanz_1_CG12230 and ATTanz_1_1G15490 and ATTanz_1_1G42390 and ATTanz_1_1G59910 and ATTanz_1_1G70640 and ATTanz_1_2G14190 and ATTanz_1_2G29960 and ATTanz_1_3G30260 and ATTanz_1_3G46540 and ATTanz_1_4G14150 and AtCg00070 and AtCg00080 and AtCg00220 and AtCg00270 and AtCg00300 and AtCg00550 and AtCg00560 and AtCg00570 and AtCg00580 and AtCg00690 and AtCg00700
   KEGG R09503; MetaNetX MNXR112923

4205. photosystem II, EC 1.10.3.9
   2 H2O, water [chloroplast] + 4 H+, proton [chloroplast] + 4 Photon [chloroplast] + 2 Plastoquinone-9 [chloroplast] + 0.00847227 prot_G00024 [chloroplast] + 0.00585607 prot_G00137 [chloroplast] + 0.00852701 prot_G00232 [chloroplast] + 0.0043989 prot_G00284 [chloroplast] + 0.00411388 prot_G00503 [chloroplast] + 0.00354605 prot_G00579 [chloroplast] + 0.0105973 prot_G00800 [chloroplast] + 0.00334461 prot_G00816 [chloroplast] + 0.00747528 prot_G01199 [chloroplast] + 0.0170967 prot_G01601 [chloroplast] + 0.0033811 prot_G01740 [chloroplast] + 0.0118793 prot_G01761 [chloroplast] + 0.014829 prot_G01779 [chloroplast] + 0.0144323 prot_P56761 [chloroplast] + 0.00342562 prot_P56779 [chloroplast] + 0.00150243 prot_P56781 [chloroplast] + 0.0025454 prot_P56782 [chloroplast] + 0.00239724 prot_P56790 [chloroplast] + 0.00163125 prot_P60129 [chloroplast] + 0.00139477 prot_P61839 [chloroplast] + 0.00161446 prot_P62095 [chloroplast] + 0.00152104 prot_P62100 [chloroplast] + 0.00138054 prot_P62109 [chloroplast] + 0.00172321 prot_P62113 [chloroplast] -> O2, oxygen [chloroplast] + 4 H+, proton [thylakoidLumen] + 2 Plastoquinol-9 [chloroplast]
   Genes: ATTanz_1_CG10430 and ATTanz_1_CG11030 and ATTanz_1_CG11160 and ATTanz_1_CG12230 and ATTanz_1_1G15490 and ATTanz_1_1G42390 and ATTanz_1_1G59910 and ATTanz_1_1G70640 and ATTanz_1_2G14190 and ATTanz_1_2G29960 and ATTanz_1_3G30260 and ATTanz_1_3G46540 and ATTanz_1_4G14150 and AtCg00070 and AtCg00080 and AtCg00220 and AtCg00270 and AtCg00300 and AtCg00550 and AtCg00560 and AtCg00570 and AtCg00580 and AtCg00690 and AtCg00700
   KEGG R09503; MetaNetX MNXR112923

4206. photosystem II, EC 1.10.3.9
   2 H2O, water [chloroplast] + 4 H+, proton [chloroplast] + 4 Photon [chloroplast] + 2 Plastoquinone-9 [chloroplast] + 0.00847227 prot_G00024 [chloroplast] + 0.00585607 prot_G00137 [chloroplast] + 0.00852701 prot_G00232 [chloroplast] + 0.0043989 prot_G00284 [chloroplast] + 0.00411388 prot_G00503 [chloroplast] + 0.00354605 prot_G00579 [chloroplast] + 0.0105973 prot_G00800 [chloroplast] + 0.00334461 prot_G00816 [chloroplast] + 0.00747528 prot_G01199 [chloroplast] + 0.0033811 prot_G01568 [chloroplast] + 0.0170967 prot_G01673 [chloroplast] + 0.0118793 prot_G01761 [chloroplast] + 0.014829 prot_G01779 [chloroplast] + 0.0144323 prot_P56761 [chloroplast] + 0.00342562 prot_P56779 [chloroplast] + 0.00150243 prot_P56781 [chloroplast] + 0.0025454 prot_P56782 [chloroplast] + 0.00239724 prot_P56790 [chloroplast] + 0.00163125 prot_P60129 [chloroplast] + 0.00139477 prot_P61839 [chloroplast] + 0.00161446 prot_P62095 [chloroplast] + 0.00152104 prot_P62100 [chloroplast] + 0.00138054 prot_P62109 [chloroplast] + 0.00172321 prot_P62113 [chloroplast] -> O2, oxygen [chloroplast] + 4 H+, proton [thylakoidLumen] + 2 Plastoquinol-9 [chloroplast]
   Genes: ATTanz_1_CG10430 and ATTanz_1_CG10940 and ATTanz_1_CG11250 and ATTanz_1_CG12230 and ATTanz_1_1G15490 and ATTanz_1_1G42390 and ATTanz_1_1G59910 and ATTanz_1_1G70640 and ATTanz_1_2G14190 and ATTanz_1_2G29960 and ATTanz_1_3G30260 and ATTanz_1_3G46540 and ATTanz_1_4G14150 and AtCg00070 and AtCg00080 and AtCg00220 and AtCg00270 and AtCg00300 and AtCg00550 and AtCg00560 and AtCg00570 and AtCg00580 and AtCg00690 and AtCg00700
   KEGG R09503; MetaNetX MNXR112923

4207. photosystem II, EC 1.10.3.9
   2 H2O, water [chloroplast] + 4 H+, proton [chloroplast] + 4 Photon [chloroplast] + 2 Plastoquinone-9 [chloroplast] + 0.00847227 prot_G00024 [chloroplast] + 0.00585607 prot_G00137 [chloroplast] + 0.00852701 prot_G00232 [chloroplast] + 0.0043989 prot_G00284 [chloroplast] + 0.00411388 prot_G00503 [chloroplast] + 0.00354605 prot_G00579 [chloroplast] + 0.0105973 prot_G00800 [chloroplast] + 0.00334461 prot_G00816 [chloroplast] + 0.00747528 prot_G01199 [chloroplast] + 0.0170967 prot_G01639 [chloroplast] + 0.0033811 prot_G01664 [chloroplast] + 0.0118793 prot_G01761 [chloroplast] + 0.014829 prot_G01779 [chloroplast] + 0.0144323 prot_P56761 [chloroplast] + 0.00342562 prot_P56779 [chloroplast] + 0.00150243 prot_P56781 [chloroplast] + 0.0025454 prot_P56782 [chloroplast] + 0.00239724 prot_P56790 [chloroplast] + 0.00163125 prot_P60129 [chloroplast] + 0.00139477 prot_P61839 [chloroplast] + 0.00161446 prot_P62095 [chloroplast] + 0.00152104 prot_P62100 [chloroplast] + 0.00138054 prot_P62109 [chloroplast] + 0.00172321 prot_P62113 [chloroplast] -> O2, oxygen [chloroplast] + 4 H+, proton [thylakoidLumen] + 2 Plastoquinol-9 [chloroplast]
   Genes: ATTanz_1_CG10430 and ATTanz_1_CG10930 and ATTanz_1_CG11260 and ATTanz_1_CG12230 and ATTanz_1_1G15490 and ATTanz_1_1G42390 and ATTanz_1_1G59910 and ATTanz_1_1G70640 and ATTanz_1_2G14190 and ATTanz_1_2G29960 and ATTanz_1_3G30260 and ATTanz_1_3G46540 and ATTanz_1_4G14150 and AtCg00070 and AtCg00080 and AtCg00220 and AtCg00270 and AtCg00300 and AtCg00550 and AtCg00560 and AtCg00570 and AtCg00580 and AtCg00690 and AtCg00700
   KEGG R09503; MetaNetX MNXR112923

4208. photosystem II, EC 1.10.3.9
   2 H2O, water [chloroplast] + 4 H+, proton [chloroplast] + 4 Photon [chloroplast] + 2 Plastoquinone-9 [chloroplast] + 0.00847227 prot_G00024 [chloroplast] + 0.00585607 prot_G00137 [chloroplast] + 0.00852701 prot_G00232 [chloroplast] + 0.0043989 prot_G00284 [chloroplast] + 0.00411388 prot_G00503 [chloroplast] + 0.00354605 prot_G00579 [chloroplast] + 0.0105973 prot_G00800 [chloroplast] + 0.00334461 prot_G00816 [chloroplast] + 0.00747528 prot_G01199 [chloroplast] + 0.0162694 prot_G01576 [chloroplast] + 0.0033811 prot_G01722 [chloroplast] + 0.0118793 prot_G01761 [chloroplast] + 0.014829 prot_G01779 [chloroplast] + 0.0144323 prot_P56761 [chloroplast] + 0.00342562 prot_P56779 [chloroplast] + 0.00150243 prot_P56781 [chloroplast] + 0.0025454 prot_P56782 [chloroplast] + 0.00239724 prot_P56790 [chloroplast] + 0.00163125 prot_P60129 [chloroplast] + 0.00139477 prot_P61839 [chloroplast] + 0.00161446 prot_P62095 [chloroplast] + 0.00152104 prot_P62100 [chloroplast] + 0.00138054 prot_P62109 [chloroplast] + 0.00172321 prot_P62113 [chloroplast] -> O2, oxygen [chloroplast] + 4 H+, proton [thylakoidLumen] + 2 Plastoquinol-9 [chloroplast]
   Genes: ATTanz_1_CG10430 and ATTanz_1_CG10730 and ATTanz_1_CG11460 and ATTanz_1_CG12230 and ATTanz_1_1G15490 and ATTanz_1_1G42390 and ATTanz_1_1G59910 and ATTanz_1_1G70640 and ATTanz_1_2G14190 and ATTanz_1_2G29960 and ATTanz_1_3G30260 and ATTanz_1_3G46540 and ATTanz_1_4G14150 and AtCg00070 and AtCg00080 and AtCg00220 and AtCg00270 and AtCg00300 and AtCg00550 and AtCg00560 and AtCg00570 and AtCg00580 and AtCg00690 and AtCg00700
   KEGG R09503; MetaNetX MNXR112923

4209. photosystem II, EC 1.10.3.9
   2 H2O, water [chloroplast] + 4 H+, proton [chloroplast] + 4 Photon [chloroplast] + 2 Plastoquinone-9 [chloroplast] + 0.00847227 prot_G00024 [chloroplast] + 0.00585607 prot_G00137 [chloroplast] + 0.00852701 prot_G00232 [chloroplast] + 0.0043989 prot_G00284 [chloroplast] + 0.00411388 prot_G00503 [chloroplast] + 0.00354605 prot_G00579 [chloroplast] + 0.0105973 prot_G00800 [chloroplast] + 0.00334461 prot_G00816 [chloroplast] + 0.00747528 prot_G01199 [chloroplast] + 0.0170967 prot_G01601 [chloroplast] + 0.0033811 prot_G01636 [chloroplast] + 0.0266649 prot_G01698 [chloroplast] + 0.0118793 prot_G01761 [chloroplast] + 0.0144323 prot_P56761 [chloroplast] + 0.00342562 prot_P56779 [chloroplast] + 0.00150243 prot_P56781 [chloroplast] + 0.0025454 prot_P56782 [chloroplast] + 0.00239724 prot_P56790 [chloroplast] + 0.00163125 prot_P60129 [chloroplast] + 0.00139477 prot_P61839 [chloroplast] + 0.00161446 prot_P62095 [chloroplast] + 0.00152104 prot_P62100 [chloroplast] + 0.00138054 prot_P62109 [chloroplast] + 0.00172321 prot_P62113 [chloroplast] -> O2, oxygen [chloroplast] + 4 H+, proton [thylakoidLumen] + 2 Plastoquinol-9 [chloroplast]
   Genes: ATTanz_1_CG10540 and ATTanz_1_CG11030 and ATTanz_1_CG11040 and ATTanz_1_CG12230 and ATTanz_1_1G15490 and ATTanz_1_1G42390 and ATTanz_1_1G59910 and ATTanz_1_1G70640 and ATTanz_1_2G14190 and ATTanz_1_2G29960 and ATTanz_1_3G30260 and ATTanz_1_3G46540 and ATTanz_1_4G14150 and AtCg00070 and AtCg00080 and AtCg00220 and AtCg00270 and AtCg00300 and AtCg00550 and AtCg00560 and AtCg00570 and AtCg00580 and AtCg00690 and AtCg00700
   KEGG R09503; MetaNetX MNXR112923

4210. photosystem II, EC 1.10.3.9
   2 H2O, water [chloroplast] + 4 H+, proton [chloroplast] + 4 Photon [chloroplast] + 2 Plastoquinone-9 [chloroplast] + 0.00847227 prot_G00024 [chloroplast] + 0.00585607 prot_G00137 [chloroplast] + 0.00852701 prot_G00232 [chloroplast] + 0.0043989 prot_G00284 [chloroplast] + 0.00411388 prot_G00503 [chloroplast] + 0.00354605 prot_G00579 [chloroplast] + 0.0105973 prot_G00800 [chloroplast] + 0.00334461 prot_G00816 [chloroplast] + 0.00747528 prot_G01199 [chloroplast] + 0.0033811 prot_G01568 [chloroplast] + 0.0266649 prot_G01619 [chloroplast] + 0.0170967 prot_G01717 [chloroplast] + 0.0118793 prot_G01761 [chloroplast] + 0.0144323 prot_P56761 [chloroplast] + 0.00342562 prot_P56779 [chloroplast] + 0.00150243 prot_P56781 [chloroplast] + 0.0025454 prot_P56782 [chloroplast] + 0.00239724 prot_P56790 [chloroplast] + 0.00163125 prot_P60129 [chloroplast] + 0.00139477 prot_P61839 [chloroplast] + 0.00161446 prot_P62095 [chloroplast] + 0.00152104 prot_P62100 [chloroplast] + 0.00138054 prot_P62109 [chloroplast] + 0.00172321 prot_P62113 [chloroplast] -> O2, oxygen [chloroplast] + 4 H+, proton [thylakoidLumen] + 2 Plastoquinol-9 [chloroplast]
   Genes: ATTanz_1_CG10500 and ATTanz_1_CG10940 and ATTanz_1_CG11150 and ATTanz_1_CG12230 and ATTanz_1_1G15490 and ATTanz_1_1G42390 and ATTanz_1_1G59910 and ATTanz_1_1G70640 and ATTanz_1_2G14190 and ATTanz_1_2G29960 and ATTanz_1_3G30260 and ATTanz_1_3G46540 and ATTanz_1_4G14150 and AtCg00070 and AtCg00080 and AtCg00220 and AtCg00270 and AtCg00300 and AtCg00550 and AtCg00560 and AtCg00570 and AtCg00580 and AtCg00690 and AtCg00700
   KEGG R09503; MetaNetX MNXR112923

4211. photosystem II, EC 1.10.3.9
   2 H2O, water [chloroplast] + 4 H+, proton [chloroplast] + 4 Photon [chloroplast] + 2 Plastoquinone-9 [chloroplast] + 0.00847227 prot_G00024 [chloroplast] + 0.00585607 prot_G00137 [chloroplast] + 0.00852701 prot_G00232 [chloroplast] + 0.0043989 prot_G00284 [chloroplast] + 0.00411388 prot_G00503 [chloroplast] + 0.00354605 prot_G00579 [chloroplast] + 0.0105973 prot_G00800 [chloroplast] + 0.00334461 prot_G00816 [chloroplast] + 0.00747528 prot_G01199 [chloroplast] + 0.0266649 prot_G01619 [chloroplast] + 0.0170967 prot_G01639 [chloroplast] + 0.0033811 prot_G01740 [chloroplast] + 0.0118793 prot_G01761 [chloroplast] + 0.0144323 prot_P56761 [chloroplast] + 0.00342562 prot_P56779 [chloroplast] + 0.00150243 prot_P56781 [chloroplast] + 0.0025454 prot_P56782 [chloroplast] + 0.00239724 prot_P56790 [chloroplast] + 0.00163125 prot_P60129 [chloroplast] + 0.00139477 prot_P61839 [chloroplast] + 0.00161446 prot_P62095 [chloroplast] + 0.00152104 prot_P62100 [chloroplast] + 0.00138054 prot_P62109 [chloroplast] + 0.00172321 prot_P62113 [chloroplast] -> O2, oxygen [chloroplast] + 4 H+, proton [thylakoidLumen] + 2 Plastoquinol-9 [chloroplast]
   Genes: ATTanz_1_CG10500 and ATTanz_1_CG10930 and ATTanz_1_CG11160 and ATTanz_1_CG12230 and ATTanz_1_1G15490 and ATTanz_1_1G42390 and ATTanz_1_1G59910 and ATTanz_1_1G70640 and ATTanz_1_2G14190 and ATTanz_1_2G29960 and ATTanz_1_3G30260 and ATTanz_1_3G46540 and ATTanz_1_4G14150 and AtCg00070 and AtCg00080 and AtCg00220 and AtCg00270 and AtCg00300 and AtCg00550 and AtCg00560 and AtCg00570 and AtCg00580 and AtCg00690 and AtCg00700
   KEGG R09503; MetaNetX MNXR112923

4212. photosystem II, EC 1.10.3.9
   2 H2O, water [chloroplast] + 4 H+, proton [chloroplast] + 4 Photon [chloroplast] + 2 Plastoquinone-9 [chloroplast] + 0.00847227 prot_G00024 [chloroplast] + 0.00585607 prot_G00137 [chloroplast] + 0.00852701 prot_G00232 [chloroplast] + 0.0043989 prot_G00284 [chloroplast] + 0.00411388 prot_G00503 [chloroplast] + 0.00354605 prot_G00579 [chloroplast] + 0.00334461 prot_G00816 [chloroplast] + 0.00721216 prot_G01079 [chloroplast] + 0.0106338 prot_G01365 [chloroplast] + 0.0118793 prot_G01706 [chloroplast] + 0.0033811 prot_G01722 [chloroplast] + 0.0167511 prot_G01767 [chloroplast] + 0.014829 prot_G01779 [chloroplast] + 0.0144323 prot_P56761 [chloroplast] + 0.00342562 prot_P56779 [chloroplast] + 0.00150243 prot_P56781 [chloroplast] + 0.0025454 prot_P56782 [chloroplast] + 0.00239724 prot_P56790 [chloroplast] + 0.00163125 prot_P60129 [chloroplast] + 0.00139477 prot_P61839 [chloroplast] + 0.00161446 prot_P62095 [chloroplast] + 0.00152104 prot_P62100 [chloroplast] + 0.00138054 prot_P62109 [chloroplast] + 0.00172321 prot_P62113 [chloroplast] -> O2, oxygen [chloroplast] + 4 H+, proton [thylakoidLumen] + 2 Plastoquinol-9 [chloroplast]
   Genes: ATTanz_1_CG10190 and ATTanz_1_CG10430 and ATTanz_1_CG11350 and ATTanz_1_CG11460 and ATTanz_1_1G15490 and ATTanz_1_1G42390 and ATTanz_1_1G59910 and ATTanz_1_1G70640 and ATTanz_1_2G14190 and ATTanz_1_2G29960 and ATTanz_1_3G30260 and ATTanz_1_4G28350 and ATTanz_1_5G66040 and AtCg00070 and AtCg00080 and AtCg00220 and AtCg00270 and AtCg00300 and AtCg00550 and AtCg00560 and AtCg00570 and AtCg00580 and AtCg00690 and AtCg00700
   KEGG R09503; MetaNetX MNXR112923

4213. photosystem II, EC 1.10.3.9
   2 H2O, water [chloroplast] + 4 H+, proton [chloroplast] + 4 Photon [chloroplast] + 2 Plastoquinone-9 [chloroplast] + 0.00847227 prot_G00024 [chloroplast] + 0.00585607 prot_G00137 [chloroplast] + 0.00852701 prot_G00232 [chloroplast] + 0.0043989 prot_G00284 [chloroplast] + 0.00411388 prot_G00503 [chloroplast] + 0.00354605 prot_G00579 [chloroplast] + 0.0105973 prot_G00800 [chloroplast] + 0.00334461 prot_G00816 [chloroplast] + 0.00747528 prot_G01199 [chloroplast] + 0.0162694 prot_G01576 [chloroplast] + 0.0266649 prot_G01619 [chloroplast] + 0.0118793 prot_G01761 [chloroplast] + 0.0033811 prot_G01765 [chloroplast] + 0.0144323 prot_P56761 [chloroplast] + 0.00342562 prot_P56779 [chloroplast] + 0.00150243 prot_P56781 [chloroplast] + 0.0025454 prot_P56782 [chloroplast] + 0.00239724 prot_P56790 [chloroplast] + 0.00163125 prot_P60129 [chloroplast] + 0.00139477 prot_P61839 [chloroplast] + 0.00161446 prot_P62095 [chloroplast] + 0.00152104 prot_P62100 [chloroplast] + 0.00138054 prot_P62109 [chloroplast] + 0.00172321 prot_P62113 [chloroplast] -> O2, oxygen [chloroplast] + 4 H+, proton [thylakoidLumen] + 2 Plastoquinol-9 [chloroplast]
   Genes: ATTanz_1_CG10500 and ATTanz_1_CG10730 and ATTanz_1_CG11360 and ATTanz_1_CG12230 and ATTanz_1_1G15490 and ATTanz_1_1G42390 and ATTanz_1_1G59910 and ATTanz_1_1G70640 and ATTanz_1_2G14190 and ATTanz_1_2G29960 and ATTanz_1_3G30260 and ATTanz_1_3G46540 and ATTanz_1_4G14150 and AtCg00070 and AtCg00080 and AtCg00220 and AtCg00270 and AtCg00300 and AtCg00550 and AtCg00560 and AtCg00570 and AtCg00580 and AtCg00690 and AtCg00700
   KEGG R09503; MetaNetX MNXR112923

4214. photosystem II, EC 1.10.3.9
   2 H2O, water [chloroplast] + 4 H+, proton [chloroplast] + 4 Photon [chloroplast] + 2 Plastoquinone-9 [chloroplast] + 0.00847227 prot_G00024 [chloroplast] + 0.00585607 prot_G00137 [chloroplast] + 0.00852701 prot_G00232 [chloroplast] + 0.0043989 prot_G00284 [chloroplast] + 0.00411388 prot_G00503 [chloroplast] + 0.00354605 prot_G00579 [chloroplast] + 0.0105973 prot_G00800 [chloroplast] + 0.00334461 prot_G00816 [chloroplast] + 0.00747528 prot_G01199 [chloroplast] + 0.0162694 prot_G01576 [chloroplast] + 0.0033811 prot_G01664 [chloroplast] + 0.0266649 prot_G01696 [chloroplast] + 0.0118793 prot_G01761 [chloroplast] + 0.0144323 prot_P56761 [chloroplast] + 0.00342562 prot_P56779 [chloroplast] + 0.00150243 prot_P56781 [chloroplast] + 0.0025454 prot_P56782 [chloroplast] + 0.00239724 prot_P56790 [chloroplast] + 0.00163125 prot_P60129 [chloroplast] + 0.00139477 prot_P61839 [chloroplast] + 0.00161446 prot_P62095 [chloroplast] + 0.00152104 prot_P62100 [chloroplast] + 0.00138054 prot_P62109 [chloroplast] + 0.00172321 prot_P62113 [chloroplast] -> O2, oxygen [chloroplast] + 4 H+, proton [thylakoidLumen] + 2 Plastoquinol-9 [chloroplast]
   Genes: ATTanz_1_CG10590 and ATTanz_1_CG10730 and ATTanz_1_CG11260 and ATTanz_1_CG12230 and ATTanz_1_1G15490 and ATTanz_1_1G42390 and ATTanz_1_1G59910 and ATTanz_1_1G70640 and ATTanz_1_2G14190 and ATTanz_1_2G29960 and ATTanz_1_3G30260 and ATTanz_1_3G46540 and ATTanz_1_4G14150 and AtCg00070 and AtCg00080 and AtCg00220 and AtCg00270 and AtCg00300 and AtCg00550 and AtCg00560 and AtCg00570 and AtCg00580 and AtCg00690 and AtCg00700
   KEGG R09503; MetaNetX MNXR112923

4215. photosystem II, EC 1.10.3.9
   2 H2O, water [chloroplast] + 4 H+, proton [chloroplast] + 4 Photon [chloroplast] + 2 Plastoquinone-9 [chloroplast] + 0.00847227 prot_G00024 [chloroplast] + 0.00585607 prot_G00137 [chloroplast] + 0.00852701 prot_G00232 [chloroplast] + 0.0043989 prot_G00284 [chloroplast] + 0.00411388 prot_G00503 [chloroplast] + 0.00354605 prot_G00579 [chloroplast] + 0.0105973 prot_G00800 [chloroplast] + 0.00334461 prot_G00816 [chloroplast] + 0.00747528 prot_G01199 [chloroplast] + 0.0170967 prot_G01601 [chloroplast] + 0.0266649 prot_G01619 [chloroplast] + 0.0033811 prot_G01636 [chloroplast] + 0.0118793 prot_G01761 [chloroplast] + 0.0144323 prot_P56761 [chloroplast] + 0.00342562 prot_P56779 [chloroplast] + 0.00150243 prot_P56781 [chloroplast] + 0.0025454 prot_P56782 [chloroplast] + 0.00239724 prot_P56790 [chloroplast] + 0.00163125 prot_P60129 [chloroplast] + 0.00139477 prot_P61839 [chloroplast] + 0.00161446 prot_P62095 [chloroplast] + 0.00152104 prot_P62100 [chloroplast] + 0.00138054 prot_P62109 [chloroplast] + 0.00172321 prot_P62113 [chloroplast] -> O2, oxygen [chloroplast] + 4 H+, proton [thylakoidLumen] + 2 Plastoquinol-9 [chloroplast]
   Genes: ATTanz_1_CG10500 and ATTanz_1_CG11030 and ATTanz_1_CG11040 and ATTanz_1_CG12230 and ATTanz_1_1G15490 and ATTanz_1_1G42390 and ATTanz_1_1G59910 and ATTanz_1_1G70640 and ATTanz_1_2G14190 and ATTanz_1_2G29960 and ATTanz_1_3G30260 and ATTanz_1_3G46540 and ATTanz_1_4G14150 and AtCg00070 and AtCg00080 and AtCg00220 and AtCg00270 and AtCg00300 and AtCg00550 and AtCg00560 and AtCg00570 and AtCg00580 and AtCg00690 and AtCg00700
   KEGG R09503; MetaNetX MNXR112923

4216. photosystem II, EC 1.10.3.9
   2 H2O, water [chloroplast] + 4 H+, proton [chloroplast] + 4 Photon [chloroplast] + 2 Plastoquinone-9 [chloroplast] + 0.00847227 prot_G00024 [chloroplast] + 0.00585607 prot_G00137 [chloroplast] + 0.00852701 prot_G00232 [chloroplast] + 0.0043989 prot_G00284 [chloroplast] + 0.00411388 prot_G00503 [chloroplast] + 0.00354605 prot_G00579 [chloroplast] + 0.0105973 prot_G00800 [chloroplast] + 0.00334461 prot_G00816 [chloroplast] + 0.00747528 prot_G01199 [chloroplast] + 0.0033811 prot_G01568 [chloroplast] + 0.0170967 prot_G01601 [chloroplast] + 0.0266649 prot_G01696 [chloroplast] + 0.0118793 prot_G01761 [chloroplast] + 0.0144323 prot_P56761 [chloroplast] + 0.00342562 prot_P56779 [chloroplast] + 0.00150243 prot_P56781 [chloroplast] + 0.0025454 prot_P56782 [chloroplast] + 0.00239724 prot_P56790 [chloroplast] + 0.00163125 prot_P60129 [chloroplast] + 0.00139477 prot_P61839 [chloroplast] + 0.00161446 prot_P62095 [chloroplast] + 0.00152104 prot_P62100 [chloroplast] + 0.00138054 prot_P62109 [chloroplast] + 0.00172321 prot_P62113 [chloroplast] -> O2, oxygen [chloroplast] + 4 H+, proton [thylakoidLumen] + 2 Plastoquinol-9 [chloroplast]
   Genes: ATTanz_1_CG10590 and ATTanz_1_CG10940 and ATTanz_1_CG11030 and ATTanz_1_CG12230 and ATTanz_1_1G15490 and ATTanz_1_1G42390 and ATTanz_1_1G59910 and ATTanz_1_1G70640 and ATTanz_1_2G14190 and ATTanz_1_2G29960 and ATTanz_1_3G30260 and ATTanz_1_3G46540 and ATTanz_1_4G14150 and AtCg00070 and AtCg00080 and AtCg00220 and AtCg00270 and AtCg00300 and AtCg00550 and AtCg00560 and AtCg00570 and AtCg00580 and AtCg00690 and AtCg00700
   KEGG R09503; MetaNetX MNXR112923

4217. photosystem II, EC 1.10.3.9
   2 H2O, water [chloroplast] + 4 H+, proton [chloroplast] + 4 Photon [chloroplast] + 2 Plastoquinone-9 [chloroplast] + 0.00847227 prot_G00024 [chloroplast] + 0.00585607 prot_G00137 [chloroplast] + 0.00852701 prot_G00232 [chloroplast] + 0.0043989 prot_G00284 [chloroplast] + 0.00411388 prot_G00503 [chloroplast] + 0.00354605 prot_G00579 [chloroplast] + 0.0105973 prot_G00800 [chloroplast] + 0.00334461 prot_G00816 [chloroplast] + 0.00747528 prot_G01199 [chloroplast] + 0.0033811 prot_G01636 [chloroplast] + 0.0170967 prot_G01639 [chloroplast] + 0.0266649 prot_G01696 [chloroplast] + 0.0118793 prot_G01761 [chloroplast] + 0.0144323 prot_P56761 [chloroplast] + 0.00342562 prot_P56779 [chloroplast] + 0.00150243 prot_P56781 [chloroplast] + 0.0025454 prot_P56782 [chloroplast] + 0.00239724 prot_P56790 [chloroplast] + 0.00163125 prot_P60129 [chloroplast] + 0.00139477 prot_P61839 [chloroplast] + 0.00161446 prot_P62095 [chloroplast] + 0.00152104 prot_P62100 [chloroplast] + 0.00138054 prot_P62109 [chloroplast] + 0.00172321 prot_P62113 [chloroplast] -> O2, oxygen [chloroplast] + 4 H+, proton [thylakoidLumen] + 2 Plastoquinol-9 [chloroplast]
   Genes: ATTanz_1_CG10590 and ATTanz_1_CG10930 and ATTanz_1_CG11040 and ATTanz_1_CG12230 and ATTanz_1_1G15490 and ATTanz_1_1G42390 and ATTanz_1_1G59910 and ATTanz_1_1G70640 and ATTanz_1_2G14190 and ATTanz_1_2G29960 and ATTanz_1_3G30260 and ATTanz_1_3G46540 and ATTanz_1_4G14150 and AtCg00070 and AtCg00080 and AtCg00220 and AtCg00270 and AtCg00300 and AtCg00550 and AtCg00560 and AtCg00570 and AtCg00580 and AtCg00690 and AtCg00700
   KEGG R09503; MetaNetX MNXR112923

4218. photosystem II, EC 1.10.3.9
   2 H2O, water [chloroplast] + 4 H+, proton [chloroplast] + 4 Photon [chloroplast] + 2 Plastoquinone-9 [chloroplast] + 0.00847227 prot_G00024 [chloroplast] + 0.00585607 prot_G00137 [chloroplast] + 0.00852701 prot_G00232 [chloroplast] + 0.0043989 prot_G00284 [chloroplast] + 0.00411388 prot_G00503 [chloroplast] + 0.00354605 prot_G00579 [chloroplast] + 0.0105973 prot_G00800 [chloroplast] + 0.00334461 prot_G00816 [chloroplast] + 0.00747528 prot_G01199 [chloroplast] + 0.0162694 prot_G01576 [chloroplast] + 0.0033811 prot_G01664 [chloroplast] + 0.0266649 prot_G01698 [chloroplast] + 0.0118793 prot_G01761 [chloroplast] + 0.0144323 prot_P56761 [chloroplast] + 0.00342562 prot_P56779 [chloroplast] + 0.00150243 prot_P56781 [chloroplast] + 0.0025454 prot_P56782 [chloroplast] + 0.00239724 prot_P56790 [chloroplast] + 0.00163125 prot_P60129 [chloroplast] + 0.00139477 prot_P61839 [chloroplast] + 0.00161446 prot_P62095 [chloroplast] + 0.00152104 prot_P62100 [chloroplast] + 0.00138054 prot_P62109 [chloroplast] + 0.00172321 prot_P62113 [chloroplast] -> O2, oxygen [chloroplast] + 4 H+, proton [thylakoidLumen] + 2 Plastoquinol-9 [chloroplast]
   Genes: ATTanz_1_CG10540 and ATTanz_1_CG10730 and ATTanz_1_CG11260 and ATTanz_1_CG12230 and ATTanz_1_1G15490 and ATTanz_1_1G42390 and ATTanz_1_1G59910 and ATTanz_1_1G70640 and ATTanz_1_2G14190 and ATTanz_1_2G29960 and ATTanz_1_3G30260 and ATTanz_1_3G46540 and ATTanz_1_4G14150 and AtCg00070 and AtCg00080 and AtCg00220 and AtCg00270 and AtCg00300 and AtCg00550 and AtCg00560 and AtCg00570 and AtCg00580 and AtCg00690 and AtCg00700
   KEGG R09503; MetaNetX MNXR112923

4219. photosystem II, EC 1.10.3.9
   2 H2O, water [chloroplast] + 4 H+, proton [chloroplast] + 4 Photon [chloroplast] + 2 Plastoquinone-9 [chloroplast] + 0.00847227 prot_G00024 [chloroplast] + 0.00585607 prot_G00137 [chloroplast] + 0.00852701 prot_G00232 [chloroplast] + 0.0043989 prot_G00284 [chloroplast] + 0.00411388 prot_G00503 [chloroplast] + 0.00354605 prot_G00579 [chloroplast] + 0.0105973 prot_G00800 [chloroplast] + 0.00334461 prot_G00816 [chloroplast] + 0.00747528 prot_G01199 [chloroplast] + 0.0033811 prot_G01568 [chloroplast] + 0.0170967 prot_G01717 [chloroplast] + 0.0118793 prot_G01761 [chloroplast] + 0.014829 prot_G01779 [chloroplast] + 0.0144323 prot_P56761 [chloroplast] + 0.00342562 prot_P56779 [chloroplast] + 0.00150243 prot_P56781 [chloroplast] + 0.0025454 prot_P56782 [chloroplast] + 0.00239724 prot_P56790 [chloroplast] + 0.00163125 prot_P60129 [chloroplast] + 0.00139477 prot_P61839 [chloroplast] + 0.00161446 prot_P62095 [chloroplast] + 0.00152104 prot_P62100 [chloroplast] + 0.00138054 prot_P62109 [chloroplast] + 0.00172321 prot_P62113 [chloroplast] -> O2, oxygen [chloroplast] + 4 H+, proton [thylakoidLumen] + 2 Plastoquinol-9 [chloroplast]
   Genes: ATTanz_1_CG10430 and ATTanz_1_CG10940 and ATTanz_1_CG11150 and ATTanz_1_CG12230 and ATTanz_1_1G15490 and ATTanz_1_1G42390 and ATTanz_1_1G59910 and ATTanz_1_1G70640 and ATTanz_1_2G14190 and ATTanz_1_2G29960 and ATTanz_1_3G30260 and ATTanz_1_3G46540 and ATTanz_1_4G14150 and AtCg00070 and AtCg00080 and AtCg00220 and AtCg00270 and AtCg00300 and AtCg00550 and AtCg00560 and AtCg00570 and AtCg00580 and AtCg00690 and AtCg00700
   KEGG R09503; MetaNetX MNXR112923

4220. photosystem II, EC 1.10.3.9
   2 H2O, water [chloroplast] + 4 H+, proton [chloroplast] + 4 Photon [chloroplast] + 2 Plastoquinone-9 [chloroplast] + 0.00847227 prot_G00024 [chloroplast] + 0.00585607 prot_G00137 [chloroplast] + 0.00852701 prot_G00232 [chloroplast] + 0.0043989 prot_G00284 [chloroplast] + 0.00411388 prot_G00503 [chloroplast] + 0.00354605 prot_G00579 [chloroplast] + 0.0105973 prot_G00800 [chloroplast] + 0.00334461 prot_G00816 [chloroplast] + 0.00747528 prot_G01199 [chloroplast] + 0.0170967 prot_G01639 [chloroplast] + 0.0033811 prot_G01740 [chloroplast] + 0.0118793 prot_G01761 [chloroplast] + 0.014829 prot_G01779 [chloroplast] + 0.0144323 prot_P56761 [chloroplast] + 0.00342562 prot_P56779 [chloroplast] + 0.00150243 prot_P56781 [chloroplast] + 0.0025454 prot_P56782 [chloroplast] + 0.00239724 prot_P56790 [chloroplast] + 0.00163125 prot_P60129 [chloroplast] + 0.00139477 prot_P61839 [chloroplast] + 0.00161446 prot_P62095 [chloroplast] + 0.00152104 prot_P62100 [chloroplast] + 0.00138054 prot_P62109 [chloroplast] + 0.00172321 prot_P62113 [chloroplast] -> O2, oxygen [chloroplast] + 4 H+, proton [thylakoidLumen] + 2 Plastoquinol-9 [chloroplast]
   Genes: ATTanz_1_CG10430 and ATTanz_1_CG10930 and ATTanz_1_CG11160 and ATTanz_1_CG12230 and ATTanz_1_1G15490 and ATTanz_1_1G42390 and ATTanz_1_1G59910 and ATTanz_1_1G70640 and ATTanz_1_2G14190 and ATTanz_1_2G29960 and ATTanz_1_3G30260 and ATTanz_1_3G46540 and ATTanz_1_4G14150 and AtCg00070 and AtCg00080 and AtCg00220 and AtCg00270 and AtCg00300 and AtCg00550 and AtCg00560 and AtCg00570 and AtCg00580 and AtCg00690 and AtCg00700
   KEGG R09503; MetaNetX MNXR112923

4221. photosystem II, EC 1.10.3.9
   2 H2O, water [chloroplast] + 4 H+, proton [chloroplast] + 4 Photon [chloroplast] + 2 Plastoquinone-9 [chloroplast] + 0.00847227 prot_G00024 [chloroplast] + 0.00585607 prot_G00137 [chloroplast] + 0.00852701 prot_G00232 [chloroplast] + 0.0043989 prot_G00284 [chloroplast] + 0.00411388 prot_G00503 [chloroplast] + 0.00354605 prot_G00579 [chloroplast] + 0.0105973 prot_G00800 [chloroplast] + 0.00334461 prot_G00816 [chloroplast] + 0.00747528 prot_G01199 [chloroplast] + 0.0162694 prot_G01576 [chloroplast] + 0.0118793 prot_G01761 [chloroplast] + 0.0033811 prot_G01765 [chloroplast] + 0.014829 prot_G01779 [chloroplast] + 0.0144323 prot_P56761 [chloroplast] + 0.00342562 prot_P56779 [chloroplast] + 0.00150243 prot_P56781 [chloroplast] + 0.0025454 prot_P56782 [chloroplast] + 0.00239724 prot_P56790 [chloroplast] + 0.00163125 prot_P60129 [chloroplast] + 0.00139477 prot_P61839 [chloroplast] + 0.00161446 prot_P62095 [chloroplast] + 0.00152104 prot_P62100 [chloroplast] + 0.00138054 prot_P62109 [chloroplast] + 0.00172321 prot_P62113 [chloroplast] -> O2, oxygen [chloroplast] + 4 H+, proton [thylakoidLumen] + 2 Plastoquinol-9 [chloroplast]
   Genes: ATTanz_1_CG10430 and ATTanz_1_CG10730 and ATTanz_1_CG11360 and ATTanz_1_CG12230 and ATTanz_1_1G15490 and ATTanz_1_1G42390 and ATTanz_1_1G59910 and ATTanz_1_1G70640 and ATTanz_1_2G14190 and ATTanz_1_2G29960 and ATTanz_1_3G30260 and ATTanz_1_3G46540 and ATTanz_1_4G14150 and AtCg00070 and AtCg00080 and AtCg00220 and AtCg00270 and AtCg00300 and AtCg00550 and AtCg00560 and AtCg00570 and AtCg00580 and AtCg00690 and AtCg00700
   KEGG R09503; MetaNetX MNXR112923

4222. photosystem II, EC 1.10.3.9
   2 H2O, water [chloroplast] + 4 H+, proton [chloroplast] + 4 Photon [chloroplast] + 2 Plastoquinone-9 [chloroplast] + 0.00847227 prot_G00024 [chloroplast] + 0.00585607 prot_G00137 [chloroplast] + 0.00852701 prot_G00232 [chloroplast] + 0.0043989 prot_G00284 [chloroplast] + 0.00411388 prot_G00503 [chloroplast] + 0.00354605 prot_G00579 [chloroplast] + 0.0105973 prot_G00800 [chloroplast] + 0.00334461 prot_G00816 [chloroplast] + 0.00747528 prot_G01199 [chloroplast] + 0.0033811 prot_G01568 [chloroplast] + 0.0170967 prot_G01601 [chloroplast] + 0.0266649 prot_G01698 [chloroplast] + 0.0118793 prot_G01761 [chloroplast] + 0.0144323 prot_P56761 [chloroplast] + 0.00342562 prot_P56779 [chloroplast] + 0.00150243 prot_P56781 [chloroplast] + 0.0025454 prot_P56782 [chloroplast] + 0.00239724 prot_P56790 [chloroplast] + 0.00163125 prot_P60129 [chloroplast] + 0.00139477 prot_P61839 [chloroplast] + 0.00161446 prot_P62095 [chloroplast] + 0.00152104 prot_P62100 [chloroplast] + 0.00138054 prot_P62109 [chloroplast] + 0.00172321 prot_P62113 [chloroplast] -> O2, oxygen [chloroplast] + 4 H+, proton [thylakoidLumen] + 2 Plastoquinol-9 [chloroplast]
   Genes: ATTanz_1_CG10540 and ATTanz_1_CG10940 and ATTanz_1_CG11030 and ATTanz_1_CG12230 and ATTanz_1_1G15490 and ATTanz_1_1G42390 and ATTanz_1_1G59910 and ATTanz_1_1G70640 and ATTanz_1_2G14190 and ATTanz_1_2G29960 and ATTanz_1_3G30260 and ATTanz_1_3G46540 and ATTanz_1_4G14150 and AtCg00070 and AtCg00080 and AtCg00220 and AtCg00270 and AtCg00300 and AtCg00550 and AtCg00560 and AtCg00570 and AtCg00580 and AtCg00690 and AtCg00700
   KEGG R09503; MetaNetX MNXR112923

4223. photosystem II, EC 1.10.3.9
   2 H2O, water [chloroplast] + 4 H+, proton [chloroplast] + 4 Photon [chloroplast] + 2 Plastoquinone-9 [chloroplast] + 0.00847227 prot_G00024 [chloroplast] + 0.00585607 prot_G00137 [chloroplast] + 0.00852701 prot_G00232 [chloroplast] + 0.0043989 prot_G00284 [chloroplast] + 0.00411388 prot_G00503 [chloroplast] + 0.00354605 prot_G00579 [chloroplast] + 0.00334461 prot_G00816 [chloroplast] + 0.00721216 prot_G01079 [chloroplast] + 0.0106338 prot_G01365 [chloroplast] + 0.0170967 prot_G01673 [chloroplast] + 0.0266649 prot_G01696 [chloroplast] + 0.0118793 prot_G01761 [chloroplast] + 0.0033811 prot_G01765 [chloroplast] + 0.0144323 prot_P56761 [chloroplast] + 0.00342562 prot_P56779 [chloroplast] + 0.00150243 prot_P56781 [chloroplast] + 0.0025454 prot_P56782 [chloroplast] + 0.00239724 prot_P56790 [chloroplast] + 0.00163125 prot_P60129 [chloroplast] + 0.00139477 prot_P61839 [chloroplast] + 0.00161446 prot_P62095 [chloroplast] + 0.00152104 prot_P62100 [chloroplast] + 0.00138054 prot_P62109 [chloroplast] + 0.00172321 prot_P62113 [chloroplast] -> O2, oxygen [chloroplast] + 4 H+, proton [thylakoidLumen] + 2 Plastoquinol-9 [chloroplast]
   Genes: ATTanz_1_CG10590 and ATTanz_1_CG11250 and ATTanz_1_CG11360 and ATTanz_1_CG12230 and ATTanz_1_1G15490 and ATTanz_1_1G42390 and ATTanz_1_1G59910 and ATTanz_1_1G70640 and ATTanz_1_2G14190 and ATTanz_1_2G29960 and ATTanz_1_3G30260 and ATTanz_1_4G28350 and ATTanz_1_5G66040 and AtCg00070 and AtCg00080 and AtCg00220 and AtCg00270 and AtCg00300 and AtCg00550 and AtCg00560 and AtCg00570 and AtCg00580 and AtCg00690 and AtCg00700
   KEGG R09503; MetaNetX MNXR112923

4224. photosystem II, EC 1.10.3.9
   2 H2O, water [chloroplast] + 4 H+, proton [chloroplast] + 4 Photon [chloroplast] + 2 Plastoquinone-9 [chloroplast] + 0.00847227 prot_G00024 [chloroplast] + 0.00585607 prot_G00137 [chloroplast] + 0.00852701 prot_G00232 [chloroplast] + 0.0043989 prot_G00284 [chloroplast] + 0.00411388 prot_G00503 [chloroplast] + 0.00354605 prot_G00579 [chloroplast] + 0.00334461 prot_G00816 [chloroplast] + 0.00721216 prot_G01079 [chloroplast] + 0.0106338 prot_G01365 [chloroplast] + 0.0118793 prot_G01575 [chloroplast] + 0.0266649 prot_G01619 [chloroplast] + 0.0170967 prot_G01673 [chloroplast] + 0.0033811 prot_G01684 [chloroplast] + 0.0144323 prot_P56761 [chloroplast] + 0.00342562 prot_P56779 [chloroplast] + 0.00150243 prot_P56781 [chloroplast] + 0.0025454 prot_P56782 [chloroplast] + 0.00239724 prot_P56790 [chloroplast] + 0.00163125 prot_P60129 [chloroplast] + 0.00139477 prot_P61839 [chloroplast] + 0.00161446 prot_P62095 [chloroplast] + 0.00152104 prot_P62100 [chloroplast] + 0.00138054 prot_P62109 [chloroplast] + 0.00172321 prot_P62113 [chloroplast] -> O2, oxygen [chloroplast] + 4 H+, proton [thylakoidLumen] + 2 Plastoquinol-9 [chloroplast]
   Genes: ATTanz_1_CG10110 and ATTanz_1_CG10500 and ATTanz_1_CG11250 and ATTanz_1_CG11570 and ATTanz_1_1G15490 and ATTanz_1_1G42390 and ATTanz_1_1G59910 and ATTanz_1_1G70640 and ATTanz_1_2G14190 and ATTanz_1_2G29960 and ATTanz_1_3G30260 and ATTanz_1_4G28350 and ATTanz_1_5G66040 and AtCg00070 and AtCg00080 and AtCg00220 and AtCg00270 and AtCg00300 and AtCg00550 and AtCg00560 and AtCg00570 and AtCg00580 and AtCg00690 and AtCg00700
   KEGG R09503; MetaNetX MNXR112923

4225. photosystem II, EC 1.10.3.9
   2 H2O, water [chloroplast] + 4 H+, proton [chloroplast] + 4 Photon [chloroplast] + 2 Plastoquinone-9 [chloroplast] + 0.00847227 prot_G00024 [chloroplast] + 0.00585607 prot_G00137 [chloroplast] + 0.00852701 prot_G00232 [chloroplast] + 0.0043989 prot_G00284 [chloroplast] + 0.00411388 prot_G00503 [chloroplast] + 0.00354605 prot_G00579 [chloroplast] + 0.0105973 prot_G00800 [chloroplast] + 0.00334461 prot_G00816 [chloroplast] + 0.00747528 prot_G01199 [chloroplast] + 0.0033811 prot_G01636 [chloroplast] + 0.0170967 prot_G01639 [chloroplast] + 0.0266649 prot_G01698 [chloroplast] + 0.0118793 prot_G01761 [chloroplast] + 0.0144323 prot_P56761 [chloroplast] + 0.00342562 prot_P56779 [chloroplast] + 0.00150243 prot_P56781 [chloroplast] + 0.0025454 prot_P56782 [chloroplast] + 0.00239724 prot_P56790 [chloroplast] + 0.00163125 prot_P60129 [chloroplast] + 0.00139477 prot_P61839 [chloroplast] + 0.00161446 prot_P62095 [chloroplast] + 0.00152104 prot_P62100 [chloroplast] + 0.00138054 prot_P62109 [chloroplast] + 0.00172321 prot_P62113 [chloroplast] -> O2, oxygen [chloroplast] + 4 H+, proton [thylakoidLumen] + 2 Plastoquinol-9 [chloroplast]
   Genes: ATTanz_1_CG10540 and ATTanz_1_CG10930 and ATTanz_1_CG11040 and ATTanz_1_CG12230 and ATTanz_1_1G15490 and ATTanz_1_1G42390 and ATTanz_1_1G59910 and ATTanz_1_1G70640 and ATTanz_1_2G14190 and ATTanz_1_2G29960 and ATTanz_1_3G30260 and ATTanz_1_3G46540 and ATTanz_1_4G14150 and AtCg00070 and AtCg00080 and AtCg00220 and AtCg00270 and AtCg00300 and AtCg00550 and AtCg00560 and AtCg00570 and AtCg00580 and AtCg00690 and AtCg00700
   KEGG R09503; MetaNetX MNXR112923

4226. photosystem II, EC 1.10.3.9
   2 H2O, water [chloroplast] + 4 H+, proton [chloroplast] + 4 Photon [chloroplast] + 2 Plastoquinone-9 [chloroplast] + 0.00847227 prot_G00024 [chloroplast] + 0.00585607 prot_G00137 [chloroplast] + 0.00852701 prot_G00232 [chloroplast] + 0.0043989 prot_G00284 [chloroplast] + 0.00411388 prot_G00503 [chloroplast] + 0.00354605 prot_G00579 [chloroplast] + 0.0105973 prot_G00800 [chloroplast] + 0.00334461 prot_G00816 [chloroplast] + 0.00747528 prot_G01199 [chloroplast] + 0.0170967 prot_G01601 [chloroplast] + 0.0033811 prot_G01636 [chloroplast] + 0.0118793 prot_G01761 [chloroplast] + 0.014829 prot_G01779 [chloroplast] + 0.0144323 prot_P56761 [chloroplast] + 0.00342562 prot_P56779 [chloroplast] + 0.00150243 prot_P56781 [chloroplast] + 0.0025454 prot_P56782 [chloroplast] + 0.00239724 prot_P56790 [chloroplast] + 0.00163125 prot_P60129 [chloroplast] + 0.00139477 prot_P61839 [chloroplast] + 0.00161446 prot_P62095 [chloroplast] + 0.00152104 prot_P62100 [chloroplast] + 0.00138054 prot_P62109 [chloroplast] + 0.00172321 prot_P62113 [chloroplast] -> O2, oxygen [chloroplast] + 4 H+, proton [thylakoidLumen] + 2 Plastoquinol-9 [chloroplast]
   Genes: ATTanz_1_CG10430 and ATTanz_1_CG11030 and ATTanz_1_CG11040 and ATTanz_1_CG12230 and ATTanz_1_1G15490 and ATTanz_1_1G42390 and ATTanz_1_1G59910 and ATTanz_1_1G70640 and ATTanz_1_2G14190 and ATTanz_1_2G29960 and ATTanz_1_3G30260 and ATTanz_1_3G46540 and ATTanz_1_4G14150 and AtCg00070 and AtCg00080 and AtCg00220 and AtCg00270 and AtCg00300 and AtCg00550 and AtCg00560 and AtCg00570 and AtCg00580 and AtCg00690 and AtCg00700
   KEGG R09503; MetaNetX MNXR112923

Subsystem: Lightreactions